AGORA2 Escherichia coli KTE24: Sulfur metabolism
Organism: Escherichia coli KTE24
14 reactions and 22 genes.

- S-Alkyl-L-cysteine S-oxide ⇌ 2-aminoacrylic acid + Alkyl sulfenate in the cytosol. S-Alkyl-L-cysteine S-oxide alkyl-sulfenate-lyase, encoded by WP_001530871.1 or WEG_RS04580 or WEG_RS08285.
- Menaquinol 8 + Phosphoadenosine phosphosulfate → 2 H+ + Menaquinone 8 + adenosine 3,5-bismonophosphate(4-) + Sulfite in the cytosol. Adenosine phosphosulfate reductase (Menaquinol) (EC 1.8.4.8), encoded by 1169343.3.3491_12.peg.
- 5 H+ + 3 NADPH + Sulfite → 3 H2O + Hydrogen sulfide + 3 NADP+ in the cytosol. sulfite reductase (NADPH2) (EC 1.8.1.2), encoded by 1169343.3.3492_14.peg or 1169343.3.3493_15.peg.
- 2 Reduced glutathione + thiosulfate(2-) ⇌ Oxidized glutathione + Hydrogen sulfide + Sulfite in the cytosol. Thiosulfate thiol sulfurtransferase, encoded by WP_000144556.1.
- hydrogen cyanide + thiosulfate(2-) ⇌ H+ + Sulfite + thiocyanate in the cytosol. Thiosulfate Sulfurtransferase (EC 2.8.1.1), encoded by WEG_RS02555.
- 2 Aryl thiol + Hydroperoxide ⇌ H2O + alcohol + Oxidized thiol-containing reductant (R-S-S-R) in the cytosol. thiol-containing-reductant:hydroperoxide oxidoreductase, encoded by WP_001068682.1.
- Acetoacetate + Coenzyme M + NADP+ ⇌ CO2 + NADPH + 2-(2-Oxopropylthio)ethanesulfonate in the cytosol. 2-mercaptoethanesulfonate,acetoacetate:NADP+ oxidoreductase, encoded by WP_000537432.1.
- H2O + S-Methyl-3-phospho-1-thio-D-glycerate ⇌ H+ + S-Methyl-1-thio-D-glycerate + phosphate in the cytosol. S-Methyl-3-phospho-1-thio-D-glycerate phosphohydrolase, encoded by WEG_RS02760 or WP_001031735.1.
- phosphate + Sulfoacetaldehyde → Acetyl phosphate + H+ + Sulfite in the cytosol. Sulfoacetaldehyde acetyltransferase (EC 2.3.3.15), encoded by WEG_RS11425 or WP_001285908.1.
- ATP + GTP + H2O + sulfate → 5-adenylyl sulfate(2-) + GDP + phosphate + Diphosphate in the cytosol. Sulfate adenyltransferase (EC 2.7.7.4), encoded by WEG_RS06240 and (WP_016234842.1 or WEG_RS06235).
- 2-Oxoglutarate + O2 + Taurine → Aminoacetaldehyde + CO2 + H+ + Sulfite + Succinate in the cytosol. Taurine dioxygenase (EC 1.14.11.17), encoded by WEG_RS11555.
- Reduced FMN + O2 + Taurine → Aminoacetaldehyde + FMN + H2O + H+ + Sulfite in the cytosol. FMN-dependent monooxygenase taurine, encoded by WP_000055979.1 or WEG_RS09465.
- H2O + Phosphoadenosine phosphosulfate + Reduced thioredoxin → AMP + 2 H+ + phosphate + Sulfite + Oxidized thioredoxin in the cytosol. AMP,sulfite:thioredoxin-disulfide oxidoreductase(adenosine-5-phosphosulfate-forming) (EC 1.8.4.10), encoded by unknown gene and WEG_RS06180.
- H+ + NADPH + Oxidized thioredoxin ⇌ NADP+ + Reduced thioredoxin in the cytosol. Thioredoxin reductase (EC 1.8.1.9), encoded by WEG_RS09210.